Porphyrin metabolism - Bradyrhizobium sp. NDS-1
KEGG pathway bran00860
Organism: Bradyrhizobium sp. NDS-1 (Prokaryotes > Bacteria > Alphaproteobacteria > Bradyrhizobium)
Projected from a reference pathway through KEGG orthologs, so not all of it need apply to this organism.
Only part of this genome's gene assignments is listed here.
Class: Metabolism > Metabolism of cofactors and vitamins

[Cobalamin biosynthesis, cobyrinate a,c-diamide => cobalamin (module M00122, complete in this genome)]
(1) Cob(II)yrinate a,c diamide => Adenosyl cobyrinate a,c diamide. 2 ATP + 2 Cob(II)yrinate a,c diamide + [Reduced NADPH---hemoprotein reductase] <=> 2 Triphosphate + 2 Adenosyl cobyrinate a,c diamide + [Oxidized NADPH---hemoprotein reductase] (R12184, EC 2.5.1.17). Catalysed by cob(I)alamin adenosyltransferase: cobO (RX330_25020).
(2) Adenosyl cobyrinate a,c diamide => Adenosyl cobyrinate hexaamide. Reaction R05225.
(3) Adenosyl cobyrinate hexaamide => Adenosyl cobinamide. ATP + Adenosyl cobyrinate hexaamide + (R)-1-Aminopropan-2-ol <=> ADP + Orthophosphate + Adenosyl cobinamide (R07302, EC 6.3.1.10). Catalysed by cobalamin biosynthesis protein CobC: cobD (RX330_25030).
(4) Adenosyl cobinamide => Adenosyl cobinamide phosphate. Adenosyl cobinamide + ATP <=> Adenosyl cobinamide phosphate + ADP (R05221, EC 2.7.1.156). Catalysed by adenosylcobinamide kinase / adenosylcobinamide-phosphate guanylyltransferase: cobU (RX330_25040). Alternatively: Adenosyl cobinamide + GTP <=> Adenosyl cobinamide phosphate + GDP (R06558, EC 2.7.1.156). Catalysed by adenosylcobinamide kinase / adenosylcobinamide-phosphate guanylyltransferase: cobU.
  Alternative to steps 3-4: Adenosyl cobyrinate hexaamide => Adenosyl cobinamide phosphate. Adenosyl cobyrinate hexaamide + D-1-Aminopropan-2-ol O-phosphate + ATP <=> Adenosyl cobinamide phosphate + ADP + Orthophosphate (R06529, EC 6.3.1.10). Catalysed by cobalamin biosynthesis protein CobC: cobD.
(5) Adenosyl cobinamide phosphate => Adenosine-GDP-cobinamide. Adenosyl cobinamide phosphate + GTP <=> Adenosine-GDP-cobinamide + Diphosphate (R05222, EC 2.7.7.62). Catalysed by adenosylcobinamide kinase / adenosylcobinamide-phosphate guanylyltransferase: cobU.
(6) New starting compound: Dimethylbenzimidazole => N1-(5-Phospho-alpha-D-ribosyl)-5,6-dimethylbenzimidazole. Nicotinate D-ribonucleotide + Dimethylbenzimidazole <=> Nicotinate + N1-(5-Phospho-alpha-D-ribosyl)-5,6-dimethylbenzimidazole + H+ (R04148, EC 2.4.2.21). Catalysed by nicotinate-nucleotide--dimethylbenzimidazole phosphoribosyltransferase: cobT (RX330_24940).
(7) N1-(5-Phospho-alpha-D-ribosyl)-5,6-dimethylbenzimidazole => alpha-Ribazole. Reaction R04594.
(8) Adenosine-GDP-cobinamide + alpha-Ribazole => Cobamide coenzyme. Cobamide coenzyme + GMP <=> Adenosine-GDP-cobinamide + alpha-Ribazole (R05223, EC 2.7.8.26). Catalysed by adenosylcobinamide-GDP ribazoletransferase: cobS (RX330_25045).

[Heme biosynthesis, plants and bacteria, glutamate => heme (module M00121, partly present)]
(1) L-Glutamate => L-Glutamyl-tRNA(Glu). tRNA(Glu) + L-Glutamate + ATP <=> L-Glutamyl-tRNA(Glu) + Diphosphate + AMP (R05578, EC 6.1.1.17). Catalysed by glutamyl-tRNA synthetase: gltX (RX330_18455).
(2) L-Glutamyl-tRNA(Glu) => (S)-4-Amino-5-oxopentanoate. Reaction R04109.
(3) (S)-4-Amino-5-oxopentanoate => 5-Aminolevulinate. Reaction R02272.
(4) 5-Aminolevulinate => Porphobilinogen. 2 5-Aminolevulinate <=> Porphobilinogen + 2 H2O (R00036, EC 4.2.1.24). Catalysed by porphobilinogen synthase: hemB (RX330_17595).
(5) Porphobilinogen => Hydroxymethylbilane. 4 Porphobilinogen + H2O <=> Hydroxymethylbilane + 4 Ammonia (R00084, EC 2.5.1.61). Catalysed by hydroxymethylbilane synthase: hemC (RX330_08920).
(6) Hydroxymethylbilane => Uroporphyrinogen III. Reaction R03165.
(7) Uroporphyrinogen III => Coproporphyrinogen III. Uroporphyrinogen III <=> Coproporphyrinogen III + 4 CO2 (R03197, EC 4.1.1.37). Catalysed by uroporphyrinogen decarboxylase: hemE (RX330_08925).
(8) Coproporphyrinogen III => Protoporphyrinogen IX. Coproporphyrinogen III + Oxygen <=> Protoporphyrinogen IX + 2 CO2 + 2 H2O (R03220, EC 1.3.3.3). Catalysed by coproporphyrinogen III oxidase: hemF (RX330_09330). Alternatively: Coproporphyrinogen III + 2 S-Adenosyl-L-methionine <=> Protoporphyrinogen IX + 2 CO2 + 2 L-Methionine + 2 5'-Deoxyadenosine (R06895, EC 1.3.98.3). Catalysed by oxygen-independent coproporphyrinogen III oxidase: hemN (RX330_31240).
(9) Protoporphyrinogen IX => Protoporphyrin. Protoporphyrinogen IX + 3 Acceptor <=> Protoporphyrin + 3 Reduced acceptor (R12605, EC 1.3.99.-). Catalysed by protoporphyrinogen IX oxidase: hemJ (RX330_01005).
(10) Protoporphyrin => Heme. Protoporphyrin + Fe2+ <=> Heme + 2 H+ (R00310, EC 4.98.1.1). Catalysed by protoporphyrin/coproporphyrin ferrochelatase: hemH (RX330_04850).

[Cobalamin biosynthesis, aerobic, uroporphyrinogen III => precorrin 2 => cobyrinate a,c-diamide (module M00925, partly present)]
(1) Uroporphyrinogen III => Precorrin 2. 2 S-Adenosyl-L-methionine + Uroporphyrinogen III <=> 2 S-Adenosyl-L-homocysteine + Precorrin 2 (R03194, EC 2.1.1.107). Catalysed by uroporphyrin-III C-methyltransferase / precorrin-2 dehydrogenase / sirohydrochlorin ferrochelatase: cysG (RX330_32120); uroporphyrin-III C-methyltransferase: cobA (RX330_24955).
(2) Precorrin 2 => Precorrin 3A. S-Adenosyl-L-methionine + Precorrin 2 <=> S-Adenosyl-L-homocysteine + Precorrin 3A + H+ (R03948, EC 2.1.1.130). Catalysed by precorrin-2/cobalt-factor-2 C20-methyltransferase: RX330_24990.
(3) Precorrin 3A => Precorrin 3B. Precorrin 3A + Oxygen + NADH + H+ <=> Precorrin 3B + NAD+ + H2O (R05217, EC 1.14.13.83). Catalysed by precorrin-3B synthase: cobG (RX330_25000).
(4) Precorrin 3B => Precorrin 4. S-Adenosyl-L-methionine + Precorrin 3B <=> S-Adenosyl-L-homocysteine + Precorrin 4 (R05180, EC 2.1.1.131). Catalysed by precorrin-3B C17-methyltransferase / cobalt-factor III methyltransferase: cobJ (RX330_24985).
(5) Precorrin 4 => Precorrin 5. S-Adenosyl-L-methionine + Precorrin 4 <=> S-Adenosyl-L-homocysteine + Precorrin 5 (R05181, EC 2.1.1.133). Catalysed by precorrin-4/cobalt-precorrin-4 C11-methyltransferase: cobM (RX330_24965).
(6) Precorrin 5 => Precorrin 6X. Precorrin 6X + Acetate + S-Adenosyl-L-homocysteine <=> Precorrin 5 + S-Adenosyl-L-methionine + H2O (R05219, EC 2.1.1.152). Catalysed by precorrin-6A synthase: cobF (RX330_24945).
(7) Precorrin 6X => Precorrin 6Y. Reaction R05150.
(8) Precorrin 6Y => Precorrin 8X. 2 S-Adenosyl-L-methionine + Precorrin 6Y <=> 2 S-Adenosyl-L-homocysteine + Precorrin 8X + CO2 (R05149, EC 2.1.1.132). Catalysed by precorrin-6B C5,15-methyltransferase / cobalt-precorrin-6B C5,C15-methyltransferase: cbiT (RX330_24975).
(9) Precorrin 8X => Hydrogenobyrinate. Reaction R05177.
(10) Hydrogenobyrinate => Hydrogenobyrinate a,c diamide. Reaction R05224.
(11) Hydrogenobyrinate a,c diamide => Cob(II)yrinate a,c diamide. Hydrogenobyrinate a,c diamide + Cobalt ion + ATP + H2O <=> Cob(II)yrinate a,c diamide + Orthophosphate + ADP + H+ (R05227, EC 6.6.1.2). Catalysed by cobaltochelatase CobT: cobT (RX330_03155).

[Siroheme biosynthesis, glutamyl-tRNA => siroheme (module M00846, partly present)]
(1) L-Glutamyl-tRNA(Glu) => (S)-4-Amino-5-oxopentanoate. Reaction R04109.
(2) (S)-4-Amino-5-oxopentanoate => 5-Aminolevulinate. Reaction R02272.
(3) 5-Aminolevulinate => Porphobilinogen. Reaction R00036 (hemB), as in step 4 of module M00121.
(4) Porphobilinogen => Hydroxymethylbilane. Reaction R00084 (hemC), as in step 5 of module M00121.
(5) Hydroxymethylbilane => Uroporphyrinogen III. Reaction R03165.
(6) Uroporphyrinogen III => Precorrin 2. Reaction R03194 (cysG, cobA), as in step 1 of module M00925.
(7) Precorrin 2 => Sirohydrochlorin. Precorrin 2 + NAD+ <=> Sirohydrochlorin + NADH + H+ (R03947, EC 1.3.1.76). Catalysed by uroporphyrin-III C-methyltransferase / precorrin-2 dehydrogenase / sirohydrochlorin ferrochelatase: cysG.
(8) Sirohydrochlorin => Siroheme. Siroheme + 2 H+ <=> Fe2+ + Sirohydrochlorin (R02864, EC 4.99.1.4). Catalysed by uroporphyrin-III C-methyltransferase / precorrin-2 dehydrogenase / sirohydrochlorin ferrochelatase: cysG.

[Further reactions]
  Cobalt-sirohydrochlorin => Cobalt-factor III. Cobalt-sirohydrochlorin + S-Adenosyl-L-methionine <=> Cobalt-factor III + S-Adenosyl-L-homocysteine (R05808, EC 2.1.1.151). Catalysed by precorrin-2/cobalt-factor-2 C20-methyltransferase: RX330_24990.
  Cobalt-factor III => Cobalt-precorrin 4. S-Adenosyl-L-methionine + Cobalt-factor III + Reduced acceptor <=> S-Adenosyl-L-homocysteine + Cobalt-precorrin 4 + Acceptor (R11580, EC 2.1.1.272). Catalysed by precorrin-3B C17-methyltransferase / cobalt-factor III methyltransferase: cobJ.
  Cobalt-precorrin 4 => Cobalt-precorrin 5A. Cobalt-precorrin 4 + S-Adenosyl-L-methionine <=> Cobalt-precorrin 5A + S-Adenosyl-L-homocysteine (R05810, EC 2.1.1.271). Catalysed by precorrin-4/cobalt-precorrin-4 C11-methyltransferase: cobM.
  Cobalt-dihydro-precorrin 6 => Cobalt-precorrin 7. Cobalt-dihydro-precorrin 6 + S-Adenosyl-L-methionine <=> Cobalt-precorrin 7 + S-Adenosyl-L-homocysteine + CO2 (R07774, EC 2.1.1.196). Catalysed by precorrin-6B C5,15-methyltransferase / cobalt-precorrin-6B C5,C15-methyltransferase: cbiT.
  Cobalt-precorrin 7 => Cobalt-precorrin 8. Cobalt-precorrin 7 + S-Adenosyl-L-methionine <=> Cobalt-precorrin 8 + S-Adenosyl-L-homocysteine (R07775, EC 2.1.1.289). Catalysed by precorrin-6B C5,15-methyltransferase / cobalt-precorrin-6B C5,C15-methyltransferase: cbiT.
  Coproporphyrin III => Fe-coproporphyrin III. Fe-coproporphyrin III + 2 H+ <=> Coproporphyrin III + Fe2+ (R11329, EC 4.99.1.9). Catalysed by protoporphyrin/coproporphyrin ferrochelatase: hemH.
  Glycine => 5-Aminolevulinate. Succinyl-CoA + Glycine <=> 5-Aminolevulinate + CoA + CO2 (R00830, EC 2.3.1.37). Catalysed by 5-aminolevulinate synthase: hemA (RX330_04025).
  12,18-Didecarboxysiroheme <=> Fe-coproporphyrin III (R12001). Catalysed by Fe-coproporphyrin III synthase: RX330_11780.
  Cob(I)yrinate a,c diamide => Adenosyl cobyrinate a,c diamide. Cob(I)yrinate a,c diamide + ATP <=> Adenosyl cobyrinate a,c diamide + Triphosphate (R05220, EC 2.5.1.17). Catalysed by cob(I)alamin adenosyltransferase: cobO.
  Uroporphyrinogen I => Coproporphyrinogen I. Uroporphyrinogen I <=> Coproporphyrinogen I + 4 CO2 (R04972, EC 4.1.1.37). Catalysed by uroporphyrinogen decarboxylase: hemE.
  Fe2+ => Fe3+. Oxygen + 4 Fe2+ + 4 H+ <=> 4 Fe3+ + 2 H2O (R00078, EC 1.16.3.1). Catalysed by bacterioferritin: bfr (RX330_06750).
  Cob(I)alamin => Cobamide coenzyme. ATP + Cob(I)alamin <=> Triphosphate + Cobamide coenzyme (R01492, EC 2.5.1.17). Catalysed by cob(I)alamin adenosyltransferase: cobO.
  Cobinamide => Adenosyl cobinamide. ATP + Cobinamide <=> Triphosphate + Adenosyl cobinamide (R07268, EC 2.5.1.17). Catalysed by cob(I)alamin adenosyltransferase: cobO.

[Modules complete in this genome]
  Cobalamin biosynthesis, cobyrinate a,c-diamide => cobalamin (M00122)
